One subsystem of EMBL GEMs Eubacterium sulci ATCC 35585, a genome-scale metabolic model of Eubacterium sulci ATCC 35585: 10 reactions and 6 genes.
The model file names no subsystems; reactions are grouped by the subsystem or pathway that their identifiers have in BiGG, VMH, KEGG or MetaCyc, so a group may be only a fragment of its pathway.

1. Dihydrofolate reductase
   7,8-Dihydrofolate + NADP+ <=> NADPH + Folate  (cytosol)
   Genes: WP_034813908.1

2. Formate-tetrahydrofolate ligase, EC 6.3.4.3
   ATP + Formate + 5,6,7,8-Tetrahydrofolate => 10-Formyltetrahydrofolate + ADP + Phosphate  (cytosol)
   Genes: WP_034810654.1

3. Methenyltetrahydrofolate cyclohydrolase, EC 3.5.4.9
   H2O + 5,10-Methenyltetrahydrofolate <=> 10-Formyltetrahydrofolate + H+  (cytosol)
   Genes: WP_034810649.1 or WP_034810652.1

4. Glycolaldehyde dehydrogenase, EC 1.2.1.21
   Glycolaldehyde + H2O + NAD+ => Glycolate + 2 H+ + NADH  (cytosol)

5. Methylenetetrahydrofolate dehydrogenase (NADP), EC 1.5.1.5
   5,10-Methylenetetrahydrofolate + NADP+ <=> 5,10-Methenyltetrahydrofolate + NADPH  (cytosol)
   Genes: WP_034810649.1

6. Tetrahydrofolate aminomethyltransferase, EC 2.1.2.10
   H2O + 5,10-Methenyltetrahydrofolate => 5-Formyltetrahydrofolate + H+  (cytosol)
   Genes: WP_034811325.1

7. Aminomethyltransferase, EC 2.1.2.10
   5-Formyltetrahydrofolate + H+ => H2O + 5,10-Methenyltetrahydrofolate  (cytosol)

8. 5,10-methylenetetrahydrofolate reductase (NADH), EC 1.5.1.20
   2 H+ + 5,10-Methylenetetrahydrofolate + NADH => 5-Methyltetrahydrofolate + NAD+  (cytosol)
   Genes: WP_034812013.1

9. 5,10-methylenetetrahydrofolate reductase (NADH), EC 1.5.1.20
   H+ + 5,10-Methylenetetrahydrofolate + NADH => 5-Methyltetrahydrofolate + NAD+  (cytosol)
   Genes: WP_034812013.1

10. 5 10 methylenetetrahydrofolatereductase  NADPH, EC 1.5.1.20
   2 H+ + 5,10-Methylenetetrahydrofolate + NADPH => 5-Methyltetrahydrofolate + NADP+  (cytosol)
   Genes: WP_034812013.1

Subsystem: Folate Metabolism